Vitamin B6 metabolism in an organism or community that the file does not name
Subsystem of bin_101 (hariszaf/microbetag), a genome-scale metabolic model of an organism or community that the file does not name. It holds 4 reactions and 3 genes.
The model file names no subsystems; reactions are grouped by the subsystem or pathway that their identifiers have in BiGG, VMH, KEGG or MetaCyc, so a group may be only a fragment of its pathway.

- Pyridoxamine phosphate + H2O + O2 → Pyridoxal phosphate + NH3 + H2O2 in the cytosol. Pyridoxamine-5'-phosphate:oxygen oxidoreductase (deaminating) (EC 1.4.3.5), encoded by bin_101.peg.349.
- 4-(Phosphonooxy)-threonine + H2O → 4-Hydroxy-L-threonine + Phosphate in the cytosol. O-Phospho-4-hydroxy-L-threonine phospho-lyase (adding water) (EC 4.2.3.1), encoded by bin_101.peg.31.
- Pyridoxine phosphate + O2 → Pyridoxal phosphate + H2O2 in the cytosol. Pyridoxine 5-phosphate:oxygen oxidoreductase (deaminating) (EC 1.4.3.5), encoded by bin_101.peg.349.
- 2-Oxoglutarate + 4-(Phosphonooxy)-threonine ⇌ 2-Oxo-3-hydroxy-4-phosphobutanoate + L-Glutamate in the cytosol. O-Phospho-4-hydroxy-L-threonine:2-oxoglutarate aminotransferase (EC 2.6.1.52), encoded by bin_101.peg.1537.